Organism: Homo sapiens
Category: Metabolite Pathway / Metabolic

## Steps
1. NADH + Dihydroxyacetone phosphate + Hydrogen Ion => NAD + Glycerol 3-phosphate; catalysed by Glycerol-3-phosphate dehydrogenase [NAD(+)], cytoplasmic (GPD1)
2. Octanoyl-CoA + Glycerol 3-phosphate => Coenzyme A + LPA(8:0/0:0); catalysed by Glycerol-3-phosphate acyltransferase 1, mitochondrial (GPAM)
3. LPA(8:0/0:0) + Lauroyl-CoA => Coenzyme A + PA(8:0/12:0); catalysed by 1-acyl-sn-glycerol-3-phosphate acyltransferase alpha (AGPAT1)
4. PA(8:0/12:0) + Water => DG(8:0/12:0/0:0) + Phosphate; catalysed by Phosphatidate phosphatase LPIN1 (LPIN1)
5. Anteisotridecanoyl-CoA + DG(8:0/12:0/0:0) => Coenzyme A + TG(8:0/12:0/a-13:0); catalysed by Diacylglycerol O-acyltransferase 1 (DGAT1)

## Linked pathways
Glycolysis via Dihydroxyacetone phosphate

## Proteins
Glycerol-3-phosphate acyltransferase 1, mitochondrial (GPAM, Q9HCL2); Glycerol-3-phosphate dehydrogenase [NAD(+)], cytoplasmic (GPD1, P21695); 1-acyl-sn-glycerol-3-phosphate acyltransferase alpha (AGPAT1, Q99943); Diacylglycerol O-acyltransferase 1 (DGAT1, O75907); Phosphatidate phosphatase LPIN1 (LPIN1, Q14693)

## Metabolites
Anteisotridecanoyl-CoA; Coenzyme A; DG(8:0/12:0/0:0); Dihydroxyacetone phosphate; Glycerol 3-phosphate; Hydrogen Ion; LPA(8:0/0:0); Lauroyl-CoA; NAD; NADH; Octanoyl-CoA; PA(8:0/12:0); Phosphate; TG(8:0/12:0/a-13:0); Water

## Summary
A triglyceride (TG, triacylglycerol, TAG, or triacylglyceride) is an ester derived from glycerol and three fatty acids. Triglycerides are the main constituents of body fat in humans and other animals, as well as vegetable fat. They are also present in the blood to enable the bidirectional transference of adipose fat and blood glucose from the liver, and are a major component of human skin oils. (Wikipedia) De novo biosynthesis of triglycerides is also known as the phosphatidic acid pathway, and it is mainly associated with the liver and adipose tissue. All membrane-localized enzymes are coloured dark green in the image. First, dihydroxyacetone phosphate (or glycerone phosphate) from glycolysis is used by the cytosolic enzyme glycerol-3-phosphate dehydrogenase [NAD(+)] to synthesize sn-glycerol 3-phosphate. Second, the mitochondrial outer membrane enzyme glycerol-3-phosphate acyltransferase esterifies an acyl-group to the sn-1 position of sn-glycerol 3-phosphate to form 1-acyl-sn-glycerol 3-phosphate (lysophosphatidic acid or LPA). The next three steps are localized to the endoplasmic reticulum membrane. The enzyme 1-acyl-sn-glycerol-3-phosphate acyltransferase converts LPA into phosphatidic acid (1,2-diacyl-sn-glycerol 3-phosphate) by esterifying an acyl-group to the sn-2 position of the glycerol backbone. Next, magnesium-dependent phosphatidate phosphatase catalyzes the conversion of phosphatidic acid into diacylglycerol. Last, the enzyme diacylglycerol O-acyltransferase synthesizes triacylglycerol from diacylglycerol and a fatty acyl-CoA.

## References
PMID 18238778, PMID 21873652, PMID 16214399, PMID 8944226, PMID 24549054, PMID 7772607, PMID 14702039, PMID 17974005

Pathway: De Novo Triacylglycerol Biosynthesis TG(8:0/12:0/a-13:0) (SMP0037168, PW038071)